Organism: Mus musculus
Category: Metabolic
Propagated by homology from PW044136

## Summary
A triglyceride (TG, triacylglycerol, TAG, or triacylglyceride) is an ester derived from glycerol and three fatty acids. Triglycerides are the main constituents of body fat in humans and other animals, as well as vegetable fat. They are also present in the blood to enable the bidirectional transference of adipose fat and blood glucose from the liver, and are a major component of human skin oils. (Wikipedia) De novo biosynthesis of triglycerides is also known as the phosphatidic acid pathway, and it is mainly associated with the liver and adipose tissue. All membrane-localized enzymes are coloured dark green in the image. First, dihydroxyacetone phosphate (or glycerone phosphate) from glycolysis is used by the cytosolic enzyme glycerol-3-phosphate dehydrogenase [NAD(+)] to synthesize sn-glycerol 3-phosphate. Second, the mitochondrial outer membrane enzyme glycerol-3-phosphate acyltransferase esterifies an acyl-group to the sn-1 position of sn-glycerol 3-phosphate to form 1-acyl-sn-glycerol 3-phosphate (lysophosphatidic acid or LPA). The next three steps are localized to the endoplasmic reticulum membrane. The enzyme 1-acyl-sn-glycerol-3-phosphate acyltransferase converts LPA into phosphatidic acid (1,2-diacyl-sn-glycerol 3-phosphate) by esterifying an acyl-group to the sn-2 position of the glycerol backbone. Next, magnesium-dependent phosphatidate phosphatase catalyzes the conversion of phosphatidic acid into diacylglycerol. Last, the enzyme diacylglycerol O-acyltransferase synthesizes triacylglycerol from diacylglycerol and a fatty acyl-CoA.

## Reactions among these elements
1. Dihydroxyacetone phosphate + NADH => Glycerol 3-phosphate + NAD; catalysed by Glycerol-3-phosphate dehydrogenase [NAD(+)], cytoplasmic (Gpd1)
2. Isotetracosanoyl-CoA + Glycerol 3-phosphate => Coenzyme A + LysoPA(i-24:0/0:0); catalysed by Glycerol-3-phosphate acyltransferase (Gpam)
3. LysoPA(i-24:0/0:0) + Isoeicosanoyl-CoA => Coenzyme A + PA(i-24:0/i-20:0); catalysed by 1-Acyl-sn-glycerol-3-phosphate acyltransferase
4. PA(i-24:0/i-20:0) + Water => DG(i-24:0/i-20:0/0:0) + Phosphate; catalysed by Phosphatidate phosphatase
5. DG(i-24:0/i-20:0/0:0) + Isoheneicosanoyl-CoA => TG(i-24:0/i-20:0/i-21:0) + Coenzyme A; catalysed by Diacylglycerol O-acyltransferase

## Proteins
Glycerol-3-phosphate dehydrogenase [NAD(+)], cytoplasmic (Gpd1, P13707)

## Metabolites
Coenzyme A; DG(i-24:0/i-20:0/0:0); Dihydroxyacetone phosphate; Glycerol 3-phosphate; Hydrogen Ion; Isoeicosanoyl-CoA; Isoheneicosanoyl-CoA; Isotetracosanoyl-CoA; LysoPA(i-24:0/0:0); NAD; NADH; PA(i-24:0/i-20:0); Phosphate; TG(i-24:0/i-20:0/i-21:0); Water

Pathway: De Novo Triacylglycerol Biosynthesis TG(i-24:0/i-20:0/i-21:0) (PW151725)